# Cardiolipin Biosynthesis CL(13:0/i-13:0/i-16:0/a-17:0) (SMP0271698)

Organism: Mus musculus
Category: Metabolite Pathway / Metabolic

## Summary
Cardiolipin (CL) is an important component of the inner mitochondrial membrane where it constitutes about 20% of the total lipid composition. It is essential for the optimal function of numerous enzymes that are involved in mitochondrial energy metabolism (Wikipedia). Cardiolipin biosynthesis occurs mainly in the mitochondria, but there also exists an alternative synthesis route for CDP-diacylglycerol that takes place in the endoplasmic reticulum. This second route may supplement this pathway. All membrane-localized enzymes are coloured dark green in the image. First, dihydroxyacetone phosphate (or glycerone phosphate) from glycolysis is used by the cytosolic enzyme glycerol-3-phosphate dehydrogenase [NAD(+)] to synthesize sn-glycerol 3-phosphate. Second, the mitochondrial outer membrane enzyme glycerol-3-phosphate acyltransferase esterifies an acyl-group to the sn-1 position of sn-glycerol 3-phosphate to form 1-acyl-sn-glycerol 3-phosphate (lysophosphatidic acid or LPA). Third, the enzyme 1-acyl-sn-glycerol-3-phosphate acyltransferase converts LPA into phosphatidic acid (PA or 1,2-diacyl-sn-glycerol 3-phosphate) by esterifying an acyl-group to the sn-2 position of the glycerol backbone. PA is then transferred to the inner mitochondrial membrane to continue cardiolipin synthesis. Fourth, magnesium-dependent phosphatidate cytidylyltransferase catalyzes the conversion of PA into CDP-diacylglycerol. Fifth, CDP-diacylglycerol--glycerol-3-phosphate 3-phosphatidyltransferase synthesizes phosphatidylglycerophosphate (PGP). Sixth, phosphatidylglycerophosphatase and protein-tyrosine phosphatase dephosphorylates PGP to form phosphatidylglycerol (PG). Last, cardiolipin synthase catalyzes the synthesis of cardiolipin by transferring a phosphatidyl group from a second CDP-diacylglycerol to PG. It requires a divalent metal cation cofactor.

## References
PMID 3027100, PMID 3755721, PMID 3015943, PMID 1721057, PMID 16682971, PMID 16141072